One subsystem of The Consensus Genome-Scale Metabolic Model of Yeast (hongzhonglu/digital_cell_course), a genome-scale metabolic model of Saccharomyces cerevisiae S288C: 10 reactions and 12 genes.

reaction | equation | compartment | EC | gene rule | PMID
aspartate transaminase | 2-oxoglutarate + L-aspartate ⇌ L-glutamate + oxaloacetate | peroxisome | 2.6.1.1 | AAT2 [YLR027C] | 9288922
L-alanine transaminase | 2-oxoglutarate + L-alanine ⇌ L-glutamate + pyruvate | mitochondrion | 2.6.1.2 | ALT1 [YLR089C] | -
Monoamide of a dicarboxylic acid amidohydrolase | H2O + 2-Oxoglutaramate ⇌ 2-oxoglutarate + ammonium | cytoplasm | 3.5.1.3 | NIT3 [YLR351C] | -
4-aminobutyrate transaminase | 2-oxoglutarate + gamma-aminobutyrate → L-glutamate + succinic semialdehyde | cytoplasm | 2.6.1.19 | UGA1 [YGR019W] | 10590462
aspartate transaminase | 2-oxoglutarate + L-aspartate ⇌ L-glutamate + oxaloacetate | cytoplasm | 2.6.1.1 | AAT2 [YLR027C] | 1859361
glutamine synthetase | ammonium + ATP + L-glutamate → ADP + H+ + L-glutamine + phosphate | cytoplasm | 6.3.1.2 | GLN1 [YPR035W] | 9611819
asparagine synthase (glutamine-hydrolysing) | ATP + H2O + L-aspartate + L-glutamine → AMP + diphosphate + H+ + L-asparagine + L-glutamate | cytoplasm | 6.3.5.4 | ASN2 [YGR124W] or ASN1 [YPR145W] | 9881155
glutamine-fructose-6-phosphate transaminase | D-fructose 6-phosphate + L-glutamine → alpha-D-glucosamine 6-phosphate + L-glutamate | cytoplasm | 2.6.1.16 | YMR084W or GFA1 [YKL104C] | 2656689
succinate-semialdehyde dehydrogenase (NADP) | H2O + NADP(+) + succinic semialdehyde → 2 H+ + NADPH + succinate | cytoplasm | 1.2.1.16 | UGA2 [YBR006W] | 11031268
glutamate dehydrogenase (NADP) | 2-oxoglutarate + ammonium + H+ + NADPH → H2O + L-glutamate + NADP(+) | cytoplasm | 1.4.1.4 | GDH3 [YAL062W] or GDH1 [YOR375C] | -

Genes: UGA1, ASN2, ASN1, AAT2, GDH3, GDH1, GLN1, YMR084W, GFA1, ALT1, UGA2, NIT3

Subsystem: Alanine, aspartate and glutamate metabolism